L-tryptophan degradation IV (via indole-3-lactate) in an organism or community that the file does not name
Subsystem of ecoli_k12-draft (kshitijtandon/fisabio-gapseq-workshop), a genome-scale metabolic model of an organism or community that the file does not name. It holds 9 reactions and 3 genes.

1. L-Tryptophan:2-oxoglutarate aminotransferase, EC 2.6.1.1, 2.6.1.57, 2.6.1.27
   2-Oxoglutarate + L-Tryptophan <-> L-Glutamate + Indolepyruvate  (cytosol)
   Genes: NP_415448.1 or NP_418478.1

2. 5-Hydroxy-L-tryptophan:2-oxoglutarate aminotransferase, EC 2.6.1.1, 2.6.1.57, 2.6.1.27
   2-Oxoglutarate + 5-Hydroxy-L-tryptophan <-> L-Glutamate + 5-Hydroxyindolepyruvate  (cytosol)
   Genes: NP_415448.1 or NP_418478.1

3. Indolelactate:NAD+ oxidoreductase, EC 1.1.1.110, 1.1.1.222
   NAD + Indolelactate <-> H+ + NADH + Indolepyruvate  (cytosol)
   Genes: NP_415898.1

4. Phenyllactate:NAD+ oxidoreductase, EC 1.1.1.110, 1.1.1.222
   NAD + PLCT <-> H+ + NADH + Phenylpyruvate  (cytosol)
   Genes: NP_415898.1

5. Phenyllactate:NADP+ oxidoreductase, EC 1.1.1.110, 1.1.1.222
   NADP + PLCT <-> H+ + NADPH + Phenylpyruvate  (cytosol)
   Genes: NP_415898.1

6. 4-hydroxyphenyllactate:NAD+ oxidoreductase, EC 1.1.1.110, 1.1.1.222
   NAD + HPL <-> H+ + NADH + p-hydroxyphenylpyruvate  (cytosol)
   Genes: NP_415898.1

7. (R)-3-(4-hydroxyphenyl)lactate:NAD+ 2-oxidoreductase, EC 1.1.1.110, 1.1.1.222
   NAD + (R)-3-(4-Hydroxyphenyl)lactate <-> H+ + NADH + p-hydroxyphenylpyruvate  (cytosol)
   Genes: NP_415898.1

8. 4-Hydroxyphenyllactate:NADP+ oxidoreductase, EC 1.1.1.110, 1.1.1.222
   NADP + HPL <-> H+ + NADPH + p-hydroxyphenylpyruvate  (cytosol)
   Genes: NP_415898.1

9. (R)-3-(4-hydroxyphenyl)lactate:NADP+ 2-oxidoreductase, EC 1.1.1.110, 1.1.1.222
   NADP + (R)-3-(4-Hydroxyphenyl)lactate <-> H+ + NADPH + p-hydroxyphenylpyruvate  (cytosol)
   Genes: NP_415898.1

Genes: NP_415448.1, NP_418478.1, NP_415898.1